One subsystem of AGORA 1.03 Mitsuokella multacida DSM 20544, a genome-scale metabolic model of Mitsuokella multacida DSM 20544: 131 reactions and 112 genes.

1. Demand for ATP, Cytosolic
   ATP + Water → ADP + proton + hydrogenphosphate  (cytosol)

2. exchange reaction for Pyridoxamine
   Pyridoxamine ⇌  (extracellular space)
   Genes: 500635.8.peg.1377

3. exchange reaction for Pyridoxal
   Pyridoxal ⇌  (extracellular space)
   Genes: 500635.8.peg.1377

4. exchange reaction for Pyridoxine
   Pyridoxine ⇌  (extracellular space)
   Genes: 500635.8.peg.1377

5. DNA replication
   → DNA replication  (cytosol)
   Genes: (500635.8.peg.1071 and 500635.8.peg.1072 and 500635.8.peg.110 and 500635.8.peg.111 and 500635.8.peg.1170 and 500635.8.peg.1239 and 500635.8.peg.1326 and 500635.8.peg.1474 and 500635.8.peg.1489 and 500635.8.peg.1538 and 500635.8.peg.1540 and 500635.8.peg.1604 and 500635.8.peg.183 and 500635.8.peg.2030 and 500635.8.peg.2035 and 500635.8.peg.2036 and 500635.8.peg.220 and 500635.8.peg.413 and 500635.8.peg.431 and 500635.8.peg.549 and 500635.8.peg.606 and 500635.8.peg.865 and 500635.8.peg.939 and 500635.8.peg.940) or (500635.8.peg.1072 and 500635.8.peg.1170 and 500635.8.peg.1239 and 500635.8.peg.1326 and 500635.8.peg.1474 and 500635.8.peg.1489 and 500635.8.peg.1540 and 500635.8.peg.1604 and 500635.8.peg.183 and 500635.8.peg.2030 and 500635.8.peg.2035 and 500635.8.peg.2036 and 500635.8.peg.413 and 500635.8.peg.431 and 500635.8.peg.549 and 500635.8.peg.606 and 500635.8.peg.865 and 500635.8.peg.939 and 500635.8.peg.940)

6. Protein biosynthesis
   → Protein biosynthesis  (cytosol)
   Genes: (500635.8.peg.1019 and 500635.8.peg.1060 and 500635.8.peg.1061 and 500635.8.peg.1156 and 500635.8.peg.1207 and 500635.8.peg.1238 and 500635.8.peg.124 and 500635.8.peg.1240 and 500635.8.peg.1267 and 500635.8.peg.128 and 500635.8.peg.129 and 500635.8.peg.130 and 500635.8.peg.1335 and 500635.8.peg.1351 and 500635.8.peg.1424 and 500635.8.peg.1439 and 500635.8.peg.1469 and 500635.8.peg.1479 and 500635.8.peg.1564 and 500635.8.peg.1600 and 500635.8.peg.1601 and 500635.8.peg.1609 and 500635.8.peg.1618 and 500635.8.peg.17 and 500635.8.peg.1724 and 500635.8.peg.1725 and 500635.8.peg.1728 and 500635.8.peg.1729 and 500635.8.peg.1730 and 500635.8.peg.1731 and 500635.8.peg.1732 and 500635.8.peg.1733 and 500635.8.peg.1734 and 500635.8.peg.1735 and 500635.8.peg.1736 and 500635.8.peg.1737 and 500635.8.peg.1738 and 500635.8.peg.1739 and 500635.8.peg.1740 and 500635.8.peg.1741 and 500635.8.peg.1742 and 500635.8.peg.1743 and 500635.8.peg.1744 and 500635.8.peg.1745 and 500635.8.peg.1746 and 500635.8.peg.1747 and 500635.8.peg.1748 and 500635.8.peg.1752 and 500635.8.peg.1753 and 500635.8.peg.1754 and 500635.8.peg.1755 and 500635.8.peg.1757 and 500635.8.peg.184 and 500635.8.peg.185 and 500635.8.peg.1859 and 500635.8.peg.186 and 500635.8.peg.1860 and 500635.8.peg.1878 and 500635.8.peg.1915 and 500635.8.peg.1917 and 500635.8.peg.1918 and 500635.8.peg.1980 and 500635.8.peg.1982 and 500635.8.peg.2037 and 500635.8.peg.2145 and 500635.8.peg.2155 and 500635.8.peg.24 and 500635.8.peg.240 and 500635.8.peg.3 and 500635.8.peg.361 and 500635.8.peg.55 and 500635.8.peg.56 and 500635.8.peg.604 and 500635.8.peg.671 and 500635.8.peg.687 and 500635.8.peg.944) or (500635.8.peg.1019 and 500635.8.peg.1060 and 500635.8.peg.1061 and 500635.8.peg.1156 and 500635.8.peg.1207 and 500635.8.peg.1238 and 500635.8.peg.124 and 500635.8.peg.1240 and 500635.8.peg.128 and 500635.8.peg.129 and 500635.8.peg.130 and 500635.8.peg.1335 and 500635.8.peg.1351 and 500635.8.peg.1424 and 500635.8.peg.1439 and 500635.8.peg.1469 and 500635.8.peg.1479 and 500635.8.peg.1564 and 500635.8.peg.1600 and 500635.8.peg.1601 and 500635.8.peg.1609 and 500635.8.peg.1618 and 500635.8.peg.17 and 500635.8.peg.1724 and 500635.8.peg.1725 and 500635.8.peg.1728 and 500635.8.peg.1729 and 500635.8.peg.1730 and 500635.8.peg.1731 and 500635.8.peg.1732 and 500635.8.peg.1733 and 500635.8.peg.1734 and 500635.8.peg.1735 and 500635.8.peg.1736 and 500635.8.peg.1737 and 500635.8.peg.1738 and 500635.8.peg.1739 and 500635.8.peg.1740 and 500635.8.peg.1741 and 500635.8.peg.1742 and 500635.8.peg.1743 and 500635.8.peg.1744 and 500635.8.peg.1745 and 500635.8.peg.1746 and 500635.8.peg.1747 and 500635.8.peg.1748 and 500635.8.peg.1752 and 500635.8.peg.1753 and 500635.8.peg.1754 and 500635.8.peg.1755 and 500635.8.peg.1757 and 500635.8.peg.184 and 500635.8.peg.185 and 500635.8.peg.1859 and 500635.8.peg.186 and 500635.8.peg.1860 and 500635.8.peg.1878 and 500635.8.peg.1915 and 500635.8.peg.1917 and 500635.8.peg.1918 and 500635.8.peg.1980 and 500635.8.peg.1982 and 500635.8.peg.2007 and 500635.8.peg.2037 and 500635.8.peg.2145 and 500635.8.peg.2155 and 500635.8.peg.24 and 500635.8.peg.240 and 500635.8.peg.3 and 500635.8.peg.361 and 500635.8.peg.55 and 500635.8.peg.56 and 500635.8.peg.604 and 500635.8.peg.671 and 500635.8.peg.687 and 500635.8.peg.944)

7. RNA transcription
   → RNA transcription  (cytosol)
   Genes: 500635.8.peg.1011 and 500635.8.peg.1152 and 500635.8.peg.131 and 500635.8.peg.132 and 500635.8.peg.1605 and 500635.8.peg.1756 and 500635.8.peg.2017 and 500635.8.peg.2038 and 500635.8.peg.235 and 500635.8.peg.970

Boundary reactions, cytosol, leaves the system: 2-(Hydroxymethyl)phenol; 4-Hydroxy-benzyl alcohol.

Boundary reactions, extracellular space, both ways: meso-2,6-Diaminoheptanedioate; acetate; acetaldehyde; (R)-Acetoin; 2-Oxoglutarate; L-alanine; L-alanyl-L-aspartate; L-alanyl-L-glutamine; L-alanyl-L-glutamate; L-alanylglycine; L-alanyl-L-histidine; L-alanyl-L-leucine; L-alanyl-L-threonine; Allantoin; L-arabinose; L-asparagine; L-aspartate(1-); (R)-3-hydroxybutyrate; Biotin; calcium(2+); Cadmium; cellobiose; L-cysteinylglycine; Choline; Chloride; carbon dioxide; Co2+; cytosine; Cu2+; L-cysteine; Dextrin; 2-deoxy-D-ribose; ethanol; Fe2+; Fe3+; Formate; D-Fructose; Fumarate; D-Galactose; galactitol; D-glucose; L-glutamine; L-glutamate(1-); Glycine; Glycyl-L-asparagine; Glycyl-L-aspartate; Gly-Cys; Glycyl-L-glutamine; Glycyl-L-glutamate; Glycylleucine; Glycyl-L-methionine; Glycylphenylalanine; Glycylproline; Glycyl-L-tyrosine; proton; Hydrogen; Water; Hydrogen sulfide; Hg2+; L-histidine; Hypoxanthine; L-isoleucine; indole-3-acetate; myo-inositol; potassium; (R)-lactate; (S)-lactate; Lactose; L-leucine; L-lysinium(1+); (S)-malate(2-); Maltose; D-Mannose; mannotriose (beta-1,4); Melibiose; D-Methionine; L-methionine; L-methionyl-L-alanine; L-methionine-R-sulfoxide; L-Methionine Sulfoxide; magnesium; Mn2+; D-Mannitol; Nitrogen; Sodium; Nicotinate; Ammonium; NMN; Nitrite; Nitrate; O2; Lead; L-phenylalanine; hydrogenphosphate; (R)-Pantothenate; Diphosphate; L-proline; Putrescine; Raffinose; D-ribose; Salicin; D-glucitol; L-serine; sulfate; Spermidine; starch, structure 1 (1,6-{7[1,4-Glc], 4[1,4-Glc]}); starch, structure 2 (1,6-{2[1,4-Glc], [1,4-Glc]}); Stachyose; Succinate; Sucrose; Thiamin; L-threonine; L-tryptophan; L-tyrosine; uracil; Urea; L-valine; Xanthine; aldehydo-D-xylose; Zinc.

Boundary reactions, cytosol, both ways: Produced biomass; 5,6-Dimethylbenzimidazole.

Genes: 500635.8.peg.1377, 500635.8.peg.1071, 500635.8.peg.1072, 500635.8.peg.110, 500635.8.peg.111, 500635.8.peg.1170, 500635.8.peg.1239, 500635.8.peg.1326, 500635.8.peg.1474, 500635.8.peg.1489, 500635.8.peg.1538, 500635.8.peg.1540, 500635.8.peg.1604, 500635.8.peg.183, 500635.8.peg.2030, 500635.8.peg.2035, 500635.8.peg.2036, 500635.8.peg.220, 500635.8.peg.413, 500635.8.peg.431, 500635.8.peg.549, 500635.8.peg.606, 500635.8.peg.865, 500635.8.peg.939, 500635.8.peg.940, 500635.8.peg.1019, 500635.8.peg.1060, 500635.8.peg.1061, 500635.8.peg.1156, 500635.8.peg.1207, 500635.8.peg.1238, 500635.8.peg.124, 500635.8.peg.1240, 500635.8.peg.1267, 500635.8.peg.128, 500635.8.peg.129, 500635.8.peg.130, 500635.8.peg.1335, 500635.8.peg.1351, 500635.8.peg.1424, 500635.8.peg.1439, 500635.8.peg.1469, 500635.8.peg.1479, 500635.8.peg.1564, 500635.8.peg.1600, 500635.8.peg.1601, 500635.8.peg.1609, 500635.8.peg.1618, 500635.8.peg.17, 500635.8.peg.1724, 500635.8.peg.1725, 500635.8.peg.1728, 500635.8.peg.1729, 500635.8.peg.1730, 500635.8.peg.1731, 500635.8.peg.1732, 500635.8.peg.1733, 500635.8.peg.1734, 500635.8.peg.1735, 500635.8.peg.1736, 500635.8.peg.1737, 500635.8.peg.1738, 500635.8.peg.1739, 500635.8.peg.1740, 500635.8.peg.1741, 500635.8.peg.1742, 500635.8.peg.1743, 500635.8.peg.1744, 500635.8.peg.1745, 500635.8.peg.1746, 500635.8.peg.1747, 500635.8.peg.1748, 500635.8.peg.1752, 500635.8.peg.1753, 500635.8.peg.1754, 500635.8.peg.1755, 500635.8.peg.1757, 500635.8.peg.184, 500635.8.peg.185, 500635.8.peg.1859, 500635.8.peg.186, 500635.8.peg.1860, 500635.8.peg.1878, 500635.8.peg.1915, 500635.8.peg.1917, 500635.8.peg.1918, 500635.8.peg.1980, 500635.8.peg.1982, 500635.8.peg.2037, 500635.8.peg.2145, 500635.8.peg.2155, 500635.8.peg.24, 500635.8.peg.240, 500635.8.peg.3, 500635.8.peg.361, 500635.8.peg.55, 500635.8.peg.56, 500635.8.peg.604, 500635.8.peg.671, 500635.8.peg.687, 500635.8.peg.944, 500635.8.peg.2007, 500635.8.peg.1011, 500635.8.peg.1152, 500635.8.peg.131, 500635.8.peg.132, 500635.8.peg.1605, 500635.8.peg.1756, 500635.8.peg.2017, 500635.8.peg.2038, 500635.8.peg.235, 500635.8.peg.970

Subsystem: Exchange/demand reaction